Lactobacillus_ruminis (ChildrenGutMicrobialGEMs): Glycine, serine and threonine metabolism
Organism: Ligilactobacillus ruminis
13 reactions.

1. L-Homoserine:NADP+ oxidoreductase (rxn01302), EC 1.1.1.3
   NADP + L-Homoserine <=> H+ + NADPH + L-Aspartate4-semialdehyde  (cytosol)
   KEGG R01775

2. L-Homoserine:NAD+ oxidoreductase (rxn01301), EC 1.1.1.3
   L-Homoserine + NAD <=> H+ + L-Aspartate4-semialdehyde + NADH  (cytosol)
   KEGG R01773

3. L-Serine hydro-lyase (adding indoleglycerol-phosphate) (rxn01964), EC 4.2.1.20
   L-Serine + Indoleglycerol phosphate <=> H2O + Glyceraldehyde3-phosphate + L-Tryptophan  (cytosol)
   KEGG R02722

4. 3-Phosphoserine:2-oxoglutarate aminotransferase (rxn02914), EC 2.6.1.52
   2-Oxoglutarate + phosphoserine <=> 3-Phosphonooxypyruvate + L-Glutamate  (cytosol)
   KEGG R04173

5. 3-Phospho-D-glycerate:NAD+ 2-oxidoreductase (rxn01101), EC 1.1.1.95
   NAD + 3-Phosphoglycerate <=> H+ + NADH + 3-Phosphonooxypyruvate  (cytosol)
   KEGG R01513

6. ATP:L-homoserine O-phosphotransferase (rxn01300), EC 2.7.1.39
   ATP + L-Homoserine <=> ADP + O-Phospho-L-homoserine  (cytosol)
   KEGG R01771

7. O-Phospho-L-homoserine phospho-lyase (adding water) (rxn01069), EC 4.2.3.1
   H2O + O-Phospho-L-homoserine => H+ + L-Threonine + Phosphate  (cytosol)
   KEGG R01466

8. L-serine ammonia-lyase (rxn00165), EC 4.2.1.13
   L-Serine => Pyruvate + NH3  (cytosol)
   KEGG R00220

9. ATP:L-aspartate 4-phosphotransferase (rxn00337), EC 2.7.2.4
   H+ + ATP + L-Aspartate <=> ADP + 4-Phospho-L-aspartate  (cytosol)
   KEGG R00480

10. L-Aspartate-4-semialdehyde:NADP+ oxidoreductase (phosphorylating) (rxn01643), EC 1.2.1.11
   NADPH + 4-Phospho-L-aspartate => Phosphate + NADP + L-Aspartate4-semialdehyde  (cytosol)
   KEGG R02291

11. Succinyl-CoA:glycine C-succinyl-transferase(decarboxylating) (rxn00599), EC 2.3.1.37
   H+ + Glycine + Succinyl-CoA => CoA + CO2 + 5-Aminolevulinate  (cytosol)
   Genes: unknown gene
   KEGG R00830

12. D-Glycerate:NADP+ 2-oxidoreductase (rxn01011), EC 1.1.1.26
   H+ + NADH + Hydroxypyruvate => NAD + Glycerate  (cytosol)
   Genes: unknown gene
   KEGG R01388

13. ATP:(R)-glycerate 3-phosphotransferase (rxn01102), EC 2.7.1.31
   ATP + Glycerate <=> ADP + 3-Phosphoglycerate  (cytosol)
   KEGG R01514